Polycyclic aromatic hydrocarbon degradation in Borrelia burgdorferi (strain ATCC 35210 / B31 / CIP 102532 / DSM 4680)
Subsystem of Path2Models BMID000000141725, a genome-scale metabolic model of Borrelia burgdorferi (strain ATCC 35210 / B31 / CIP 102532 / DSM 4680). It holds 3 reactions and 1 gene.
The model assigns no subsystems; reactions are grouped by the KEGG pathway of their KEGG reaction, so a group may be only a fragment of its pathway. Arrows are two-way because the pipeline did not curate directions.

reaction | equation | compartment | EC | gene rule | PMID
R05657 | 1-phenanthrol + CH3-R ⇌ L-argininium(1+) + 1-methoxyphenanthrene | intracellular | 2.1.1.- | BB_0052 | -
R09180 | CH3-R + 1-Hydroxy-6-methoxypyrene ⇌ 1,6-Dimethoxypyrene + L-argininium(1+) | intracellular | 2.1.1.- | BB_0052 | -
R09177 | H(+) + S-adenosyl-L-homocysteine + 1-Methoxypyrene ⇌ S-adenosyl-L-methionine + 1-Hydroxypyrene | intracellular | 2.1.1.- | BB_0052 | -